One subsystem of MAGs_co_9042 (ParkinsonLab/ChickenGIT_modeling), a genome-scale metabolic model of an organism or community that the file does not name: 3 reactions and 1 gene.

- NAD + CoA + 3-Oxo-2-methylpropanoate -> NADH + CO2 + Propionyl-CoA in the cytosol. 2-Methyl-3-oxopropanoate:NAD+ oxidoreductase (CoA-propanoylating) (EC 1.2.1.27), encoded by MAGs_co_9042_fna4_60698_59274. KEGG R00922; MetaNetX MNXR101662.
- H2O + NAD + CoA + 3-Oxo-2-methylpropanoate -> H+ + NADH + Propionyl-CoA + H2CO3 in the cytosol. 3-Oxopropanoate:NAD+ oxidoreductase (decarboxylating, CoA-acetylating) (EC 1.2.1.27), encoded by MAGs_co_9042_fna4_60698_59274.
- NAD + CoA + (2S)-2-methyl-3-oxopropanoate -> NADH + CO2 + Propionyl-CoA in the cytosol. (S)-Methylmalonate semialdehyde:NAD+ oxidoreductase (CoA-propanoylating) (EC 1.2.1.27), encoded by MAGs_co_9042_fna4_60698_59274.

Subsystem: 2,4-dinitrotoluene degradation